One subsystem of reduced_model_S33 (LewisLabUCSD/iCHO3K), a genome-scale metabolic model of an organism or community that the file does not name: 21 reactions and 32 genes.

1. hydroxyacylglutathione hydrolase, mitochondrial, EC 3.1.2.6
   h2o + (r)-s-lactoylglutathionate(1-) -> H+ + reduced glutathione + (r)-lactate  (mitochondrion)
   Genes: Hagh

2. lactaldehyde dehydrogenase, mitochondrial
   h2o + NAD+ + (s)-lactaldehyde -> 2 H+ + NADH + (s)-lactate  (mitochondrion)
   Genes: Aldh6a1 or Aldh5a1 or Aldh4a1 or Aldh18a1 or Aldh2 or Aldh1b1

3. malic enzyme (NADP), EC 1.1.1.40
   NADP+ + (s)-malate(2-) -> co2 + NADPH + pyruvate  (cytosol)
   Genes: Me1

4. methyglyoxylate synthase 2 (from g3p)
   glyceraldehyde 3-phosphate -> phosphate + methylglyoxal  (cytosol)

5. aldose reductase (methylglyoxal), EC 1.1.1, 1.1.1.-
   H+ + NADPH + methylglyoxal -> NADP+ + acetol cytosol  (cytosol)
   Genes: LOC100751755 or Akr1b1 or Akr1a1

6. aldose reductase (acetol)
   H+ + NADPH + acetol cytosol -> NADP+ + (s)-propane-1,2-diol  (cytosol)
   Genes: LOC100751755 or Akr1b1 or Akr1a1

7. alcohol dehydrogenase (L-1,2-propanediol)
   NAD+ + (s)-propane-1,2-diol -> H+ + NADH + (s)-lactaldehyde  (cytosol)
   Genes: LOC100767633 or LOC100756617 or LOC100760081 or LOC100767061 or Adh7 or Adh5 or Adhfe1 or LOC100773005

8. alcohol dehydrogenase (L-lactaldehyde), EC 1.1.1.21, 1.1.1.6, 1.1.1.78
   NAD+ + (s)-lactaldehyde -> H+ + NADH + methylglyoxal  (cytosol)
   Genes: LOC100767633 or LOC100756617 or LOC100760081 or LOC100767061 or Adh7 or Adh5 or Adhfe1 or LOC100773005

9. Glyoxylate Reductase (NADP+)
   H+ + NADPH + methylglyoxal -> NADP+ + (r)-lactaldehyde  (cytosol)
   Genes: Grhpr

10. alcohol dehydrogenase (D-lactaldehyde)
   NAD+ + (r)-lactaldehyde -> H+ + NADH + methylglyoxal  (cytosol)
   Genes: LOC100767633 or LOC100756617 or LOC100760081 or LOC100767061 or Adh7 or Adh5 or Adhfe1 or LOC100773005

11. D-lactaldehyde dehydrogenase
   NADP+ + (r)-lactaldehyde <-> H+ + NADPH + methylglyoxal  (cytosol)
   Genes: Grhpr

12. D-Lactaldehyde:NAD+ 1-oxidoreductase, EC 1.1.1.78, 1.1.1.79
   H+ + NADH + methylglyoxal -> NAD+ + (r)-lactaldehyde  (cytosol)
   Genes: Akr1b1

13. D-Lactaldehyde:NAD+ oxidoreductase (glutathione-formylating)
   NAD+ + reduced glutathione + (r)-lactaldehyde <-> H+ + NADH + (r)-s-lactoylglutathionate(1-)  (cytosol)
   Genes: Adh5

14. hydroxyacylglutathione hydrolase, EC 3.1.2.6
   h2o + (r)-s-lactoylglutathionate(1-) -> H+ + reduced glutathione + (r)-lactate  (cytosol)
   Genes: Hagh

15. lactaldehyde dehydrogenase, EC 1.2.1.23, 1.2.1.3
   h2o + NAD+ + (r)-lactaldehyde -> 2 H+ + NADH + (r)-lactate  (cytosol)
   Genes: LOC100756470 or Aldh1a3 or LOC100755596 or LOC100757658 or LOC100757371 or Aldh7a1 or Aldh9a1 or Aldh3b2 or Aldh1a2

16. Propane-1,2-diol:NAD+ 1-oxidoreductase
   H+ + NADH + (r)-lactaldehyde -> NAD+ + (r)-propane-1,2-diol  (cytosol)
   Genes: Akr1b1

17. alcohol dehydrogenase (D-1,2-propanediol), EC 1.1.1.77
   NAD+ + (r)-propane-1,2-diol -> H+ + NADH + (r)-lactaldehyde  (cytosol)
   Genes: LOC100767633 or LOC100756617 or LOC100760081 or LOC100767061 or Adh7 or Adh5 or Adhfe1 or LOC100773005

18. Propane-1,2-diol:NADP+ 1-oxidoreductase, EC 1.1.1
   H+ + NADPH + (r)-lactaldehyde -> NADP+ + (r)-propane-1,2-diol  (cytosol)
   Genes: Akr1a1 or LOC100757262 or Akr1b8 or Akr1b1

19. Propane-1, 2-Diol:NAD+ 1-Oxidoreductase
   H+ + NADPH + (s)-lactaldehyde -> NADP+ + (r)-propane-1,2-diol  (cytosol)
   Genes: Akr1b1 or Akr1b8

20. lactaldehyde dehydrogenase, EC 1.2.1.22
   h2o + NAD+ + (s)-lactaldehyde -> 2 H+ + NADH + (s)-lactate  (cytosol)
   Genes: LOC100756470 or Aldh1a3 or LOC100755596 or LOC100757658 or LOC100757371 or Aldh7a1 or Aldh9a1 or Aldh3b2 or Aldh1a2

21. pyruvate carboxylase, EC 6.4.1.1
   pyruvate + atp c10h12n5o13p3 + bicarbonate -> H+ + oxaloacetate + adp c10h12n5o10p2 + phosphate  (mitochondrion)
   Genes: Pc

Genes: LOC100767633, LOC100756617, LOC100760081, LOC100767061, Adh7, Adh5, Adhfe1, LOC100773005, LOC100751755, Akr1b1, Akr1a1, Hagh, Akr1b8, Grhpr, LOC100756470, Aldh1a3, LOC100755596, LOC100757658, LOC100757371, Aldh7a1, Aldh9a1, Aldh3b2, Aldh1a2, Aldh6a1, Aldh5a1, Aldh4a1, Aldh18a1, Aldh2, Aldh1b1, Me1, Pc, LOC100757262

Subsystem: PYRUVATE METABOLISM